Urea cycle in Salmonella enterica subsp enterica serovar Hadar str 2011K 0112
Subsystem of AGORA2 Salmonella enterica subsp enterica serovar Hadar str 2011K 0112, a genome-scale metabolic model of Salmonella enterica subsp enterica serovar Hadar str 2011K 0112, version 2.01. It holds 8 reactions and 21 genes.

- Acetyl-CoA + L-glutamate -> N-acetyl-L-glutamate(2-) + Coenzyme A + proton in the cytosol. N-acetylglutamate synthase (EC 2.3.1.1), encoded by 1212559.4.1178_1.peg.
- N(2)-acetyl-L-ornithine + Water <-> Acetate + Ornithine in the cytosol. Acetylornithine deacetylase, reversible (EC 3.5.1.14, 3.5.1.16), encoded by 1212559.4.1690_10.peg or 1212559.4.3808.peg or 1212559.4.4350_8.peg.
- L-arginine + Glycine <-> guanidinoacetic acid + Ornithine in the cytosol. Glycine Amidinotransferase, Cytosolic (EC 2.1.4.1), encoded by B388_RS0101250 or B388_RS0115590 or WP_001072436.1 or B388_RS0119265 or WP_000130175.1.
- Carbamoyl phosphate + Ornithine <-> L-citrulline + proton + hydrogenphosphate in the cytosol. ornithine carbamoyltransferase (EC 2.1.3.3), encoded by 1212559.4.400_21.peg or 1212559.4.407_21.peg.
- proton + Ornithine -> Carbon dioxide + Putrescine in the cytosol. Ornithine Decarboxylase (EC 4.1.1.17), encoded by (B388_RS0106455 or WP_000839728.1 or WP_001292402.1 or B388_RS0105385) or (B388_RS0115185 or WP_000056575.1 or B388_RS0105945 or WP_000132301.1).
- S-Adenosylmethioninamine + Putrescine -> 5-Methylthioadenosine + proton + Spermidine in the cytosol. Spermidine Synthase (EC 2.5.1.16), encoded by B388_RS0100415.
- 2-acetamido-5-oxopentanoate + Nicotinamide adenine dinucleotide phosphate + hydrogenphosphate <-> N-acetyl-L-gamma-glutamyl phosphate(3-) + proton + Nicotinamide adenine dinucleotide phosphate - reduced in the cytosol. N-acetyl-g-glutamyl-phosphate reductase (EC 1.2.1.38), encoded by 1212559.4.3146.peg.
- L-Glutamate 5-semialdehyde -> 1-Pyrroline-5-carboxylate + Water + proton in the cytosol. L-Glutamate 5-Semialdehyde Dehydratase (Spontaneous), no gene assigned.